2-Oxocarboxylic acid metabolism - Mycolicibacterium smegmatis INHR2
KEGG pathway msh01210
Organism: Mycolicibacterium smegmatis INHR2 (Prokaryotes > Bacteria > Actinomycetota > Mycolicibacterium)
The steps and any description are KEGG's general ones. This genome's genes are matched to them by orthology.
Class: Pathway map

[Valine/isoleucine biosynthesis, pyruvate => valine / 2-oxobutanoate => isoleucine (module M00019, complete in this genome)]
1) Pyruvate => (S)-2-Acetolactate. (S)-2-Acetolactate + CO2 <=> 2 Pyruvate (R00226, EC 2.2.1.6). Catalysed by acetolactate synthase I/II/III large subunit: LI98_07435, LI98_11800, LI98_21555, LI98_22080; acetolactate synthase I/III small subunit: LI98_11805.
2) (S)-2-Acetolactate <=> 3-Hydroxy-3-methyl-2-oxobutanoic acid (R05071, EC 1.1.1.86). Catalysed by ketol-acid reductoisomerase: LI98_11810.
3) 3-Hydroxy-3-methyl-2-oxobutanoic acid => (R)-2,3-Dihydroxy-3-methylbutanoate. (R)-2,3-Dihydroxy-3-methylbutanoate + NADP+ <=> 3-Hydroxy-3-methyl-2-oxobutanoic acid + NADPH + H+ (R04440, EC 1.1.1.86). Catalysed by ketol-acid reductoisomerase: LI98_11810.
- Alternative to steps 2-3: (S)-2-Acetolactate => (R)-2,3-Dihydroxy-3-methylbutanoate. (R)-2,3-Dihydroxy-3-methylbutanoate + NADP+ <=> (S)-2-Acetolactate + NADPH + H+ (R04439, EC 1.1.1.86). Catalysed by ketol-acid reductoisomerase: LI98_11810.
4) (R)-2,3-Dihydroxy-3-methylbutanoate => 3-Methyl-2-oxobutanoic acid. (R)-2,3-Dihydroxy-3-methylbutanoate <=> 3-Methyl-2-oxobutanoic acid + H2O (R04441, EC 4.2.1.9). Catalysed by dihydroxy-acid dehydratase: LI98_01150, LI98_02385, LI98_06425.
5) 3-Methyl-2-oxobutanoic acid <=> L-Valine. L-Valine + 2-Oxoglutarate <=> 3-Methyl-2-oxobutanoic acid + L-Glutamate (R01214, EC 2.6.1.42). Catalysed by branched-chain amino acid aminotransferase: LI98_21210.
6) New starting compound: 2-Oxobutanoate => (S)-2-Aceto-2-hydroxybutanoate. Pyruvate + 2-Oxobutanoate <=> (S)-2-Aceto-2-hydroxybutanoate + CO2 (R08648, EC 2.2.1.6). Catalysed by acetolactate synthase I/II/III large subunit: LI98_07435, LI98_11800, LI98_21555, LI98_22080; acetolactate synthase I/III small subunit: LI98_11805.
7) (S)-2-Aceto-2-hydroxybutanoate <=> (R)-3-Hydroxy-3-methyl-2-oxopentanoate (R05069, EC 1.1.1.86). Catalysed by ketol-acid reductoisomerase: LI98_11810.
8) (R)-3-Hydroxy-3-methyl-2-oxopentanoate => (R)-2,3-Dihydroxy-3-methylpentanoate. (R)-2,3-Dihydroxy-3-methylpentanoate + NADP+ <=> (R)-3-Hydroxy-3-methyl-2-oxopentanoate + NADPH + H+ (R05068, EC 1.1.1.86). Catalysed by ketol-acid reductoisomerase: LI98_11810.
9) (R)-2,3-Dihydroxy-3-methylpentanoate => (S)-3-Methyl-2-oxopentanoic acid. (R)-2,3-Dihydroxy-3-methylpentanoate <=> (S)-3-Methyl-2-oxopentanoic acid + H2O (R05070, EC 4.2.1.9). Catalysed by dihydroxy-acid dehydratase: LI98_01150, LI98_02385, LI98_06425.
10) (S)-3-Methyl-2-oxopentanoic acid <=> L-Isoleucine. L-Isoleucine + 2-Oxoglutarate <=> (S)-3-Methyl-2-oxopentanoic acid + L-Glutamate (R02199, EC 2.6.1.42). Catalysed by branched-chain amino acid aminotransferase: LI98_21210.

[Citrate cycle, first carbon oxidation, oxaloacetate => 2-oxoglutarate (module M00010, complete in this genome)]
1) Oxaloacetate + Acetyl-CoA => Citrate. Citrate + CoA <=> Acetyl-CoA + H2O + Oxaloacetate (R00351, EC 2.3.3.1). Catalysed by citrate synthase: LI98_20040, LI98_28055, LI98_28075, LI98_32860.
2) Citrate => Isocitrate. Citrate <=> cis-Aconitate + H2O (R01325, EC 4.2.1.3). Catalysed by aconitate hydratase: LI98_05535, acnA (LI98_15640). Then: Isocitrate <=> cis-Aconitate + H2O (R01900, EC 4.2.1.3). Catalysed by aconitate hydratase: LI98_05535, acnA. Alternatively: Citrate <=> Isocitrate (R01324, EC 4.2.1.3). Catalysed by aconitate hydratase: LI98_05535, acnA.
3) Isocitrate => 2-Oxoglutarate. Isocitrate + NADP+ <=> Oxalosuccinate + NADPH + H+ (R01899, EC 1.1.1.42). Catalysed by isocitrate dehydrogenase: LI98_08265. Then: Oxalosuccinate <=> 2-Oxoglutarate + CO2 (R00268, EC 1.1.1.42). Catalysed by isocitrate dehydrogenase: LI98_08265. Alternatively: Isocitrate + NADP+ <=> 2-Oxoglutarate + CO2 + NADPH + H+ (R00267, EC 1.1.1.42). Catalysed by isocitrate dehydrogenase: LI98_08265.

[Ornithine biosynthesis, glutamate => ornithine (module M00028, complete in this genome)]
1) L-Glutamate => N-Acetyl-L-glutamate. Acetyl-CoA + L-Glutamate <=> CoA + N-Acetyl-L-glutamate (R00259, EC 2.3.1.1). Catalysed by amino-acid N-acetyltransferase: LI98_13395; glutamate N-acetyltransferase / amino-acid N-acetyltransferase: LI98_18765; N-acetylglutamate synthase: LI98_04135.
2) N-Acetyl-L-glutamate => N-Acetyl-L-glutamate 5-phosphate. ATP + N-Acetyl-L-glutamate <=> ADP + N-Acetyl-L-glutamate 5-phosphate (R02649, EC 2.7.2.8). Catalysed by acetylglutamate kinase: LI98_18760.
3) N-Acetyl-L-glutamate 5-phosphate => N-Acetyl-L-glutamate 5-semialdehyde. N-Acetyl-L-glutamate 5-semialdehyde + Orthophosphate + NADP+ <=> N-Acetyl-L-glutamate 5-phosphate + NADPH + H+ (R03443, EC 1.2.1.38). Catalysed by N-acetyl-gamma-glutamyl-phosphate reductase: LI98_18770.
4) N-Acetyl-L-glutamate 5-semialdehyde => N-Acetylornithine. N-Acetylornithine + 2-Oxoglutarate <=> N-Acetyl-L-glutamate 5-semialdehyde + L-Glutamate (R02283, EC 2.6.1.11). Catalysed by acetylornithine/N-succinyldiaminopimelate aminotransferase: LI98_18755.
5) N-Acetylornithine => L-Ornithine. N-Acetylornithine + H2O <=> Acetate + L-Ornithine (R00669, EC 3.5.1.16). Catalysed by acetylornithine deacetylase: LI98_12410, LI98_16915. Alternatively: N-Acetylornithine + L-Glutamate <=> L-Ornithine + N-Acetyl-L-glutamate (R02282, EC 2.3.1.35). Catalysed by glutamate N-acetyltransferase / amino-acid N-acetyltransferase: LI98_18765.

[Leucine biosynthesis, 2-oxoisovalerate => 2-oxoisocaproate (module M00432, complete in this genome)]
1) 3-Methyl-2-oxobutanoic acid + Acetyl-CoA => alpha-Isopropylmalate. alpha-Isopropylmalate + CoA <=> Acetyl-CoA + 3-Methyl-2-oxobutanoic acid + H2O (R01213, EC 2.3.3.13). Catalysed by 2-isopropylmalate synthase: LI98_31015.
2) alpha-Isopropylmalate => (2R,3S)-3-Isopropylmalate. alpha-Isopropylmalate <=> 2-Isopropylmaleate + H2O (R03968, EC 4.2.1.33). Catalysed by 3-isopropylmalate/(R)-2-methylmalate dehydratase large subunit: LI98_11875, LI98_12475, LI98_33875; 3-isopropylmalate/(R)-2-methylmalate dehydratase small subunit: LI98_11880, LI98_12470, LI98_33870. Then: (2R,3S)-3-Isopropylmalate <=> 2-Isopropylmaleate + H2O (R04001, EC 4.2.1.33). Catalysed by 3-isopropylmalate/(R)-2-methylmalate dehydratase large subunit: LI98_11875, LI98_12475, LI98_33875; 3-isopropylmalate/(R)-2-methylmalate dehydratase small subunit: LI98_11880, LI98_12470, LI98_33870.
3) (2R,3S)-3-Isopropylmalate => 4-Methyl-2-oxopentanoate. (2R,3S)-3-Isopropylmalate + NAD+ <=> (2S)-2-Isopropyl-3-oxosuccinate + NADH + H+ (R04426, EC 1.1.1.85). Catalysed by 3-isopropylmalate dehydrogenase: LI98_11835, LI98_16335. Then: 4-Methyl-2-oxopentanoate + CO2 <=> (2S)-2-Isopropyl-3-oxosuccinate (R01652). Non-enzymatic.

[Ectoine biosynthesis, aspartate => ectoine (module M00033, complete in this genome)]
1) L-Aspartate => 4-Phospho-L-aspartate. ATP + L-Aspartate <=> ADP + 4-Phospho-L-aspartate (R00480, EC 2.7.2.4). Catalysed by aspartate kinase: LI98_30950.
2) 4-Phospho-L-aspartate => L-Aspartate 4-semialdehyde. L-Aspartate 4-semialdehyde + Orthophosphate + NADP+ <=> 4-Phospho-L-aspartate + NADPH + H+ (R02291, EC 1.2.1.11). Catalysed by aspartate-semialdehyde dehydrogenase: LI98_30945.
3) L-Aspartate 4-semialdehyde => L-2,4-Diaminobutanoate. L-Glutamate + L-Aspartate 4-semialdehyde <=> 2-Oxoglutarate + L-2,4-Diaminobutanoate (R06977, EC 2.6.1.76). Catalysed by diaminobutyrate-2-oxoglutarate transaminase: LI98_19385.
4) L-2,4-Diaminobutanoate => N(gamma)-Acetyldiaminobutyrate. L-2,4-Diaminobutanoate + Acetyl-CoA <=> N(gamma)-Acetyldiaminobutyrate + CoA (R06978, EC 2.3.1.178). Catalysed by L-2,4-diaminobutyric acid acetyltransferase: LI98_19390.
5) N(gamma)-Acetyldiaminobutyrate => Ectoine. N(gamma)-Acetyldiaminobutyrate <=> H2O + Ectoine (R06979, EC 4.2.1.108). Catalysed by L-ectoine synthase: ectC (LI98_19380).

[Isoleucine biosynthesis, pyruvate => 2-oxobutanoate (module M00535, partly present)]
1) Pyruvate => (R)-2-Methylmalate. Reaction R07399. No gene is listed for this step.
2) (R)-2-Methylmalate => 2-Methylmaleate. (R)-2-Methylmalate <=> 2-Methylmaleate + H2O (R03896, EC 4.2.1.35). Catalysed by 3-isopropylmalate/(R)-2-methylmalate dehydratase large subunit: LI98_11875, LI98_12475, LI98_33875; 3-isopropylmalate/(R)-2-methylmalate dehydratase small subunit: LI98_11880, LI98_12470, LI98_33870.
3) 2-Methylmaleate => D-erythro-3-Methylmalate. 2-Methylmaleate + H2O <=> D-erythro-3-Methylmalate (R03898, EC 4.2.1.35). Catalysed by 3-isopropylmalate/(R)-2-methylmalate dehydratase large subunit: LI98_11875, LI98_12475, LI98_33875; 3-isopropylmalate/(R)-2-methylmalate dehydratase small subunit: LI98_11880, LI98_12470, LI98_33870.
4) D-erythro-3-Methylmalate => 2-Oxobutanoate. 2-Oxobutanoate + CO2 + NADH + H+ <=> D-erythro-3-Methylmalate + NAD+ (R00994, EC 1.1.1.85). Catalysed by 3-isopropylmalate dehydrogenase: LI98_11835, LI98_16335.

[Further reactions]
- 2-Oxoglutarate <=> L-Glutamate. L-Alanine + 2-Oxoglutarate <=> Pyruvate + L-Glutamate (R00258, EC 2.6.1.2). Catalysed by alanine-synthesizing transaminase: LI98_03415.
- 2-Oxoglutarate => Succinyl-CoA. 2 Reduced ferredoxin + Succinyl-CoA + CO2 + 2 H+ <=> 2 Oxidized ferredoxin + 2-Oxoglutarate + CoA (R01197, EC 1.2.7.11, 1.2.7.3). Catalysed by 2-oxoglutarate/2-oxoacid ferredoxin oxidoreductase subunit alpha: LI98_22990; 2-oxoglutarate/2-oxoacid ferredoxin oxidoreductase subunit beta: LI98_22985.
- 2-Oxoglutarate => Succinyl-CoA. 2-Oxoglutarate + CoA + NAD+ <=> Succinyl-CoA + CO2 + NADH + H+ (R08549, EC 1.2.1.105). Catalysed by dihydrolipoyl dehydrogenase: LI98_04490; multifunctional 2-oxoglutarate metabolism enzyme: kgd (LI98_24980).
- 2-Oxoadipate => Glutaryl-CoA. 2-Oxoadipate + CoA + NAD+ <=> Glutaryl-CoA + CO2 + NADH + H+ (R01933, EC 1.2.1.-). Catalysed by dihydrolipoyl dehydrogenase: LI98_04490.
- 2-Oxoadipate <=> L-2-Aminoadipate. L-2-Aminoadipate + 2-Oxoglutarate <=> 2-Oxoadipate + L-Glutamate (R01939, EC 2.6.1.39). Catalysed by 2-aminoadipate transaminase: LI98_12415.
- Pyruvate => Acetyl-CoA. Pyruvate + CoA + NAD+ <=> Acetyl-CoA + CO2 + NADH + H+ (R00209, EC 1.2.1.104). Catalysed by pyruvate dehydrogenase E1 component: LI98_21435; dihydrolipoyl dehydrogenase: LI98_04490; pyruvate dehydrogenase E2 component (dihydrolipoyllysine-residue acetyltransferase): LI98_21240.
- Pyruvate => Acetyl-CoA. 2 Reduced ferredoxin + Acetyl-CoA + CO2 + 2 H+ <=> 2 Oxidized ferredoxin + Pyruvate + CoA (R01196, EC 1.2.7.11). Catalysed by 2-oxoglutarate/2-oxoacid ferredoxin oxidoreductase subunit alpha: LI98_22990; 2-oxoglutarate/2-oxoacid ferredoxin oxidoreductase subunit beta: LI98_22985.
- 3-Methyl-2-oxobutanoic acid => 2-Methylpropanoyl-CoA. 3-Methyl-2-oxobutanoic acid + CoA + NAD+ <=> 2-Methylpropanoyl-CoA + CO2 + NADH + H+ (R01210, EC 1.2.1.25). Catalysed by 2-oxoisovalerate dehydrogenase E1 component subunit alpha: LI98_23310; 2-oxoisovalerate dehydrogenase E1 component subunit beta: LI98_23305; dihydrolipoyl dehydrogenase: LI98_04490; 2-oxoisovalerate dehydrogenase E2 component (dihydrolipoyl transacylase): LI98_23300; 2-oxoisovalerate dehydrogenase E1 component: LI98_12285.
- 2-Oxobutanoate <=> (S)-2-Aminobutanoate. (S)-2-Aminobutanoate + 2-Oxoglutarate <=> 2-Oxobutanoate + L-Glutamate (R10991, EC 2.6.1.42). Catalysed by branched-chain amino acid aminotransferase: LI98_21210.
- (S)-3-Methyl-2-oxopentanoic acid => (S)-2-Methylbutanoyl-CoA. (S)-3-Methyl-2-oxopentanoic acid + CoA + NAD+ <=> (S)-2-Methylbutanoyl-CoA + CO2 + NADH + H+ (R03171, EC 1.2.1.25). Catalysed by 2-oxoisovalerate dehydrogenase E1 component subunit alpha: LI98_23310; 2-oxoisovalerate dehydrogenase E1 component subunit beta: LI98_23305; dihydrolipoyl dehydrogenase: LI98_04490; 2-oxoisovalerate dehydrogenase E2 component (dihydrolipoyl transacylase): LI98_23300; 2-oxoisovalerate dehydrogenase E1 component: LI98_12285.
- alpha-Isopropylmalate => (2R,3S)-3-Isopropylmalate. (2R,3S)-3-Isopropylmalate <=> alpha-Isopropylmalate (R10170, EC 4.2.1.33). Catalysed by 3-isopropylmalate/(R)-2-methylmalate dehydratase large subunit: LI98_11875, LI98_12475, LI98_33875; 3-isopropylmalate/(R)-2-methylmalate dehydratase small subunit: LI98_11880, LI98_12470, LI98_33870.
- (2R,3S)-3-Isopropylmalate => 4-Methyl-2-oxopentanoate. (2R,3S)-3-Isopropylmalate + NAD+ <=> 4-Methyl-2-oxopentanoate + CO2 + NADH + H+ (R10052, EC 1.1.1.85). Catalysed by 3-isopropylmalate dehydrogenase: LI98_11835, LI98_16335.
- 4-Methyl-2-oxopentanoate <=> L-Leucine. L-Leucine + 2-Oxoglutarate <=> 4-Methyl-2-oxopentanoate + L-Glutamate (R01090, EC 2.6.1.42). Catalysed by branched-chain amino acid aminotransferase: LI98_21210.
- 4-Methyl-2-oxopentanoate => 3-Methylbutanoyl-CoA. 4-Methyl-2-oxopentanoate + CoA + NAD+ <=> 3-Methylbutanoyl-CoA + CO2 + NADH + H+ (R01651, EC 1.2.1.25). Catalysed by 2-oxoisovalerate dehydrogenase E1 component subunit alpha: LI98_23310; 2-oxoisovalerate dehydrogenase E1 component subunit beta: LI98_23305; dihydrolipoyl dehydrogenase: LI98_04490; 2-oxoisovalerate dehydrogenase E2 component (dihydrolipoyl transacylase): LI98_23300; 2-oxoisovalerate dehydrogenase E1 component: LI98_12285.
- L-Alanine <=> Pyruvate. L-Alanine + Glyoxylate <=> Pyruvate + Glycine (R00369, EC 2.6.1.-). Catalysed by 2-aminoadipate transaminase: LI98_12415.
- 2-(2'-Methylthio)ethylmalic acid <=> 3-(2'-Methylthio)ethylmalic acid (R08620, EC 4.2.1.170). Catalysed by 3-isopropylmalate/(R)-2-methylmalate dehydratase large subunit: LI98_11875, LI98_12475, LI98_33875.
- Links 2-Oxo-5-methylthiopentanoic acid and Homomethionine. 2-Oxo-5-methylthiopentanoic acid + L-Amino acid <=> Homomethionine + 2-Oxo acid (R08622, EC 2.6.1.-). Catalysed by branched-chain amino acid aminotransferase: LI98_21210.
- 2-(3'-Methylthio)propylmalic acid <=> 3-(3'-Methylthio)propylmalic acid (R08624, EC 4.2.1.170). Catalysed by 3-isopropylmalate/(R)-2-methylmalate dehydratase large subunit: LI98_11875, LI98_12475, LI98_33875.
- Links 2-Oxo-6-methylthiohexanoic acid and Dihomomethionine. 2-Oxo-6-methylthiohexanoic acid + L-Amino acid <=> Dihomomethionine + 2-Oxo acid (R08626, EC 2.6.1.-). Catalysed by branched-chain amino acid aminotransferase: LI98_21210.
- 2-(4'-Methylthio)butylmalic acid <=> 3-(4'-Methylthio)butylmalic acid (R08628, EC 4.2.1.170). Catalysed by 3-isopropylmalate/(R)-2-methylmalate dehydratase large subunit: LI98_11875, LI98_12475, LI98_33875.
- 2-(5'-Methylthio)pentylmalic acid <=> 3-(5'-Methylthio)pentylmalic acid (R08634, EC 4.2.1.170). Catalysed by 3-isopropylmalate/(R)-2-methylmalate dehydratase large subunit: LI98_11875, LI98_12475, LI98_33875.
- 2-(6'-Methylthio)hexylmalic acid <=> 3-(6'-Methylthio)hexylmalic acid (R08641, EC 4.2.1.170). Catalysed by 3-isopropylmalate/(R)-2-methylmalate dehydratase large subunit: LI98_11875, LI98_12475, LI98_33875.
- 2-(7'-Methylthio)heptylmalic acid <=> 3-(7'-Methylthio)heptylmalic acid (R08645, EC 4.2.1.170). Catalysed by 3-isopropylmalate/(R)-2-methylmalate dehydratase large subunit: LI98_11875, LI98_12475, LI98_33875.

[Modules complete in this genome]
- Valine/isoleucine biosynthesis, pyruvate => valine / 2-oxobutanoate => isoleucine (M00019)
- Ornithine biosynthesis, glutamate => ornithine (M00028)
- Ectoine biosynthesis, aspartate => ectoine (M00033)
- Citrate cycle, first carbon oxidation, oxaloacetate => 2-oxoglutarate (M00010)
- Citrate cycle, second carbon oxidation, 2-oxoglutarate => oxaloacetate (M00011)
- Leucine biosynthesis, 2-oxoisovalerate => 2-oxoisocaproate (M00432)
- Pyruvate oxidation, pyruvate => acetyl-CoA (M00307)
